# De Novo Triacylglycerol Biosynthesis TG(20:3(8Z,11Z,14Z)/22:5(7Z,10Z,13Z,16Z,19Z)/22:5(7Z,10Z,13Z,16Z,19Z)) (SMP0068030, PW069040)

Organism: Mus musculus
Category: Metabolic

## Summary
A triglyceride (TG, triacylglycerol, TAG, or triacylglyceride) is an ester derived from glycerol and three fatty acids. Triglycerides are the main constituents of body fat in humans and other animals, as well as vegetable fat. They are also present in the blood to enable the bidirectional transference of adipose fat and blood glucose from the liver, and are a major component of human skin oils (Wikipedia). De novo biosynthesis of triglycerides is also known as the phosphatidic acid pathway, and it is mainly associated with the liver and adipose tissue. All membrane-localized enzymes are coloured dark green in the image. First, dihydroxyacetone phosphate (or glycerone phosphate) from glycolysis is used by the cytosolic enzyme glycerol-3-phosphate dehydrogenase [NAD(+)] to synthesize sn-glycerol 3-phosphate. Second, the mitochondrial outer membrane enzyme glycerol-3-phosphate acyltransferase esterifies an acyl-group to the sn-1 position of sn-glycerol 3-phosphate to form 1-acyl-sn-glycerol 3-phosphate (lysophosphatidic acid or LPA). The next three steps are localized to the endoplasmic reticulum membrane. The enzyme 1-acyl-sn-glycerol-3-phosphate acyltransferase converts LPA into phosphatidic acid (1,2-diacyl-sn-glycerol 3-phosphate) by esterifying an acyl-group to the sn-2 position of the glycerol backbone. Next, magnesium-dependent phosphatidate phosphatase catalyzes the conversion of phosphatidic acid into diacylglycerol. Last, the enzyme diacylglycerol O-acyltransferase synthesizes triacylglycerol from diacylglycerol and a fatty acyl-CoA.

## Reactions and transport
1. NADH + Dihydroxyacetone phosphate + Hydrogen Ion => NAD + Glycerol 3-phosphate; catalyst: Glycerol-3-phosphate dehydrogenase [NAD(+)], cytoplasmic (Gpd1)
2. Dihomo-gamma-Linolenoyl-CoA + Glycerol 3-phosphate => Coenzyme A + LPA(20:3(8Z,11Z,14Z)/0:0); catalyst: Glycerol-3-phosphate acyltransferase 1, mitochondrial (Gpam)
3. Transport: LPA(20:3(8Z,11Z,14Z)/0:0) [Mitochondrial Outer Membrane] => LPA(20:3(8Z,11Z,14Z)/0:0) [Endoplasmic Reticulum Membrane]
4. Clupanodonoyl-CoA + LPA(20:3(8Z,11Z,14Z)/0:0) => Coenzyme A + PA(20:3(8Z,11Z,14Z)/22:5(7Z,10Z,13Z,16Z,19Z)); catalyst: 1-acyl-sn-glycerol-3-phosphate acyltransferase beta (Agpat2)
5. Water + PA(20:3(8Z,11Z,14Z)/22:5(7Z,10Z,13Z,16Z,19Z)) => Phosphate + DG(20:3(8Z,11Z,14Z)/22:5(7Z,10Z,13Z,16Z,19Z)/0:0); catalyst: Phosphatidate phosphatase LPIN1 (Lpin1)
6. Clupanodonoyl-CoA + DG(20:3(8Z,11Z,14Z)/22:5(7Z,10Z,13Z,16Z,19Z)/0:0) => Coenzyme A + TG(20:3(8Z,11Z,14Z)/22:5(7Z,10Z,13Z,16Z,19Z)/22:5(7Z,10Z,13Z,16Z,19Z)); catalyst: Diacylglycerol O-acyltransferase 1 (Dgat1)

## Linked pathways
Glycolysis via Dihydroxyacetone phosphate

## Proteins
Diacylglycerol O-acyltransferase 1 (Dgat1, Q9Z2A7); Glycerol-3-phosphate acyltransferase 1, mitochondrial (Gpam, Q61586); Phosphatidate phosphatase LPIN1 (Lpin1, Q91ZP3); 1-acyl-sn-glycerol-3-phosphate acyltransferase beta (Agpat2, Q8K3K7); Glycerol-3-phosphate dehydrogenase [NAD(+)], cytoplasmic (Gpd1, P13707)

## Metabolites
Clupanodonoyl-CoA; Coenzyme A; DG(20:3(8Z,11Z,14Z)/22:5(7Z,10Z,13Z,16Z,19Z)/0:0); Dihomo-gamma-Linolenoyl-CoA; Dihydroxyacetone phosphate; Glycerol 3-phosphate; Hydrogen Ion; LPA(20:3(8Z,11Z,14Z)/0:0); NAD; NADH; PA(20:3(8Z,11Z,14Z)/22:5(7Z,10Z,13Z,16Z,19Z)); Phosphate; TG(20:3(8Z,11Z,14Z)/22:5(7Z,10Z,13Z,16Z,19Z)/22:5(7Z,10Z,13Z,16Z,19Z)); Water